# Biosynthesis of nucleotide sugars - Lactobacillus helveticus KLDS1.8701
KEGG pathway lhd01250
Organism: Lactobacillus helveticus KLDS1.8701 (Prokaryotes > Bacteria > Bacilli > Lactobacillus)
Derived from the reference map by orthology, which does not show that the pathway is active here.
Class: Pathway map

UDP-MurNAc biosynthesis, Fru-6P => UDP-MurNAc (module M00995, complete in this genome)
Step 1: D-Fructose 6-phosphate => D-Glucosamine 6-phosphate. L-Glutamine + D-Fructose 6-phosphate <=> L-Glutamate + D-Glucosamine 6-phosphate (R00768, EC 2.6.1.16). Catalysed by glutamine---fructose-6-phosphate transaminase (isomerizing): HUO_09660.
Step 2: D-Glucosamine 6-phosphate => alpha-D-Glucosamine 1-phosphate. alpha-D-Glucosamine 1-phosphate <=> D-Glucosamine 6-phosphate (R02060, EC 5.4.2.10). Catalysed by phosphoglucosamine mutase: HUO_08405.
Step 3: alpha-D-Glucosamine 1-phosphate => N-Acetyl-alpha-D-glucosamine 1-phosphate. Acetyl-CoA + alpha-D-Glucosamine 1-phosphate <=> CoA + N-Acetyl-alpha-D-glucosamine 1-phosphate (R05332, EC 2.3.1.157). Catalysed by bifunctional UDP-N-acetylglucosamine pyrophosphorylase / glucosamine-1-phosphate N-acetyltransferase: HUO_02090.
Step 4: N-Acetyl-alpha-D-glucosamine 1-phosphate => UDP-N-acetyl-alpha-D-glucosamine. UTP + N-Acetyl-alpha-D-glucosamine 1-phosphate <=> Diphosphate + UDP-N-acetyl-alpha-D-glucosamine (R00416, EC 2.7.7.23). Catalysed by bifunctional UDP-N-acetylglucosamine pyrophosphorylase / glucosamine-1-phosphate N-acetyltransferase: HUO_02090.
Step 5: UDP-N-acetyl-alpha-D-glucosamine => UDP-N-acetyl-3-(1-carboxyvinyl)-D-glucosamine. Phosphoenolpyruvate + UDP-N-acetyl-alpha-D-glucosamine <=> UDP-N-acetyl-3-(1-carboxyvinyl)-D-glucosamine + Orthophosphate (R00660, EC 2.5.1.7). Catalysed by UDP-N-acetylglucosamine 1-carboxyvinyltransferase: HUO_02155.
Step 6: UDP-N-acetyl-3-(1-carboxyvinyl)-D-glucosamine => UDP-N-acetylmuramate. UDP-N-acetylmuramate + NAD+ <=> UDP-N-acetyl-3-(1-carboxyvinyl)-D-glucosamine + NADH + H+ (R03191, EC 1.3.1.98). Catalysed by UDP-N-acetylmuramate dehydrogenase: murB (HUO_08440). Alternatively: UDP-N-acetylmuramate + NADP+ <=> UDP-N-acetyl-3-(1-carboxyvinyl)-D-glucosamine + NADPH + H+ (R03192, EC 1.3.1.98). Catalysed by UDP-N-acetylmuramate dehydrogenase: murB.

UDP-Gal biosynthesis, Gal => UDP-Gal (module M00554, complete in this genome)
Step 1: alpha-D-Galactose => alpha-D-Galactose 1-phosphate. ATP + alpha-D-Galactose <=> ADP + alpha-D-Galactose 1-phosphate (R01092, EC 2.7.1.6). Catalysed by galactokinase: HUO_04530.
Step 2: alpha-D-Galactose 1-phosphate => UDP-alpha-D-galactose. UDP-glucose + alpha-D-Galactose 1-phosphate <=> D-Glucose 1-phosphate + UDP-alpha-D-galactose (R00955, EC 2.7.7.12). Catalysed by UDPglucose--hexose-1-phosphate uridylyltransferase: HUO_04535.

UDP-Glc biosynthesis, Glc => UDP-Glc (module M00549, partly present)
Step 1: alpha-D-Glucose => alpha-D-Glucose 6-phosphate. Reaction R01786 or R02189. No gene is listed for this step.
Step 2: alpha-D-Glucose 6-phosphate => D-Glucose 1-phosphate. D-Glucose 1-phosphate <=> alpha-D-Glucose 6-phosphate (R00959, EC 5.4.2.2). Catalysed by phosphoglucomutase: HUO_08625.
Step 3: D-Glucose 1-phosphate => UDP-glucose. UTP + D-Glucose 1-phosphate <=> Diphosphate + UDP-glucose (R00289, EC 2.7.7.9). Catalysed by UTP--glucose-1-phosphate uridylyltransferase: HUO_08905, HUO_10025.

Further reactions
D-Fructose 6-phosphate <=> D-Mannose 6-phosphate. D-Mannose 6-phosphate <=> D-Fructose 6-phosphate (R00772, EC 5.3.1.8). Catalysed by mannose-6-phosphate isomerase: HUO_08255.
UDP-N-acetyl-alpha-D-glucosamine <=> UDP-N-acetyl-D-mannosamine (R00420, EC 5.1.3.14). Catalysed by UDP-N-acetylglucosamine 2-epimerase (non-hydrolysing): HUO_08930, HUO_10075.
UDP-glucose <=> UDP-alpha-D-galactose (R00291, EC 5.1.3.2). Catalysed by UDP-glucose 4-epimerase: HUO_04305.
D-Glucose 1-phosphate => ADP-glucose. ATP + D-Glucose 1-phosphate <=> Diphosphate + ADP-glucose (R00948, EC 2.7.7.27). Catalysed by glucose-1-phosphate adenylyltransferase: HUO_08630.
alpha-D-Glucose 6-phosphate <=> D-Fructose 6-phosphate (R13199, EC 5.3.1.9). Catalysed by glucose-6-phosphate isomerase: pgi (HUO_08220).
D-Fructose => D-Fructose 6-phosphate. ATP + D-Fructose <=> ADP + D-Fructose 6-phosphate (R00760, EC 2.7.1.4). Catalysed by fructokinase: HUO_00990.

Modules complete in this genome
UDP-Gal biosynthesis, Gal => UDP-Gal (M00554)
UDP-GlcNAc biosynthesis, prokaryotes, Fru-6P => UDP-GlcNAc (M00909)
UDP-MurNAc biosynthesis, Fru-6P => UDP-MurNAc (M00995)
